Saha2011- Genome-scale metabolic network of Zea mays (iRS1563) (LucianaMartins26/DielModels): Reactions with no subsystem (part 1 of 3)
Organism: Zea mays
395 reactions and 211 genes.

1. 6-hydroxynicotinate,hydrogen-donor:oxygen oxidoreductase (3-hydroxylating, decarboxylating)
   Oxygen Day + 2 6-Hydroxynicotinate Day -> 2 CO2 Day + 2 2,5-Dihydroxypyridine Day  (cytoplasm Day)
   Genes: LOC100279574 and LOC100279574 and LOC100279574 and LOC100279574 and GRMZM2G448344

2. 2,5-Dihydroxypyridine:oxygen 5,6-oxidoreductase
   H2O Day + Oxygen Day + 2,5-Dihydroxypyridine Day -> Formate Day + 2 H+ Day + Maleamate Day  (cytoplasm Day)
   Genes: LOC100192102

3. Formyl-L-methionyl peptide amidohydrolase
   H2O Day + Formyl-L-methionyl peptide Day <-> Formate Day + Methionyl peptide Day  (cytoplasm Day)
   Genes: AC213654.3_FG002

4. Reduced ferredoxin:dinitrogen oxidoreductase (ATP-hydrolysing)
   5 H2O Day + 5 ATP Day + 3 Reduced ferredoxin Day <-> 5 ADP Day + 5 Orthophosphate Day + 10 H+ Day + 3 Oxidized ferredoxin Day  (cytoplasm Day)
   Genes: LOC100284572

5. Phosphoprotein phosphohydrolase
   H2O Day + Phosphoprotein Day <-> Orthophosphate Day + Protein Day  (cytoplasm Day)
   Genes: LOC100193519 and GRMZM2G125052

6. Adenosine 3',5'-bisphosphate 3'-phosphohydrolase
   H2O Day + Adenosine 3',5'-bisphosphate Day <-> Orthophosphate Day + AMP Day  (cytoplasm Day)
   Genes: LOC100383569

7. beta-D-fructose-2,6-bisphosphate 2-phosphohydrolase
   H2O Day + beta-D-Fructose 2,6-bisphosphate Day <-> Orthophosphate Day + D-Fructose 6-phosphate Day  (cytoplasm Day)
   Genes: LOC100282128

8. Glycerone phosphate phosphohydrolase
   H2O Day + Glycerone phosphate Day <-> Orthophosphate Day + Glycerone Day  (cytoplasm Day)
   Genes: LOC732747

9. ADP:D-ribose-5-phosphate adenylyltransferase
   ADP Day + H+ Day + D-Ribose 5-phosphate Day <-> Orthophosphate Day + ADP-ribose Day  (cytoplasm Day)
   Genes: NP_001152224

10. R01679_c_Day
   Orthophosphate Day + Lactose Day -> H2O Day + Lactose 6-phosphate Day  (cytoplasm Day)
   Genes: LOC100273311 or LOC100273311

11. Polynucleotide 3'-phosphohydrolase
   H2O Day + 3'-Phosphopolynucleotide Day <-> Orthophosphate Day + Polynucleotide Day  (cytoplasm Day)
   Genes: LOC100281708

12. D-O-Phosphoserine phosphohydrolase
   H2O Day + H+ Day + D-O-Phosphoserine Day <-> Orthophosphate Day + D-Serine Day  (cytoplasm Day)
   Genes: LOC100191875

13. biotin-carboxyl-carrier-protein:carbon-dioxide ligase (ADP-forming)
   ATP Day + HCO3- Day + Holo-[carboxylase] Day <-> ADP Day + Orthophosphate Day + 2 H+ Day + Carboxybiotin-carboxyl-carrier protein Day  (cytoplasm Day)
   Genes: LOC100136880

14. 5'-ribonucleotide phosphohydrolase
   H2O Day + 5'-Ribonucleotide Day <-> Orthophosphate Day + Ribonucleoside Day  (cytoplasm Day)
   Genes: LOC100283069

15. myo-inositol-phosphate phosphohydrolase
   H2O Day + myo-Inositol phosphate Day <-> Orthophosphate Day + myo-Inositol Day  (cytoplasm Day)
   Genes: LOC103646858

16. alpha-D-glucose-1-phosphate:alpha-D-glucose-1-phosphate 4-alpha-D-glucosyltransferase
   2 Orthophosphate Day + Maltose Day -> 2 D-Glucose 1-phosphate Day  (cytoplasm Day)

17. hydrogen:ferredoxin oxidoreductase; reduced ferredoxin:H+ oxidoreductase
   2 H+ Day + 2 Reduced ferredoxin Day <-> 2 Oxidized ferredoxin Day + Hydrogen Day  (cytoplasm Day)
   Genes: LOC542686

18. Hydrogen-sulfide:ferredoxin oxidoreductase
   H2O Day + Oxidized ferredoxin Day + Selenide Day <-> Reduced ferredoxin Day + Selenite Day  (cytoplasm Day)
   Genes: LOC100272556 or GRMZM2G032496

19. Reduced ferredoxin:dinitrogen oxidoreductase (ATP-hydrolysing)
   2 H+ Day + 2 electron Day <-> Hydrogen Day  (cytoplasm Day)
   Genes: LOC100284572

20. Ferrocytochrome-c:oxygen oxidoreductase
   3 Oxygen Day + 12 H+ Day + 4 Ferrocytochrome c Day <-> 6 H2O Day + 4 Ferricytochrome c Day  (cytoplasm Day)

21. ferrocytochrome-c:hydrogen-peroxide oxidoreductase
   2 H2O Day + Ferricytochrome c Day -> H2O2 Day + 2 H+ Day + Ferrocytochrome c Day  (cytoplasm Day)
   Genes: LOC100282090 and GRMZM2G043291 and GRMZM2G338131 and LOC103652802

22. methanol:hydrogen-peroxide oxidoreductase
   H2O2 Day + Methanol Day -> H2O Day + Formaldehyde Day  (cytoplasm Day)

23. R06512_c_Day
   NADH Day + Oxygen Day + H+ Day + 1-Methylxanthine Day <-> H2O Day + NAD+ Day + Formaldehyde Day + Xanthine Day  (cytoplasm Day)
   Genes: lox10

24. L-lysine:NAD+ oxidoreductase (deaminating, cyclizing)
   NAD+ Day + L-Lysine Day + 2 H+ Day <-> NADH Day + NH3 Day + delta1-Piperideine-2-carboxylate Day  (cytoplasm Day)

25. Aldehyde:NAD+ oxidoreductase
   H2O Day + NAD+ Day + Aldehyde Day <-> NADH Day + Carboxylate Day + 2 H+ Day  (cytoplasm Day)
   Genes: LOC100191562

26. Dihydrolipoamide:NAD+ oxidoreductase
   NAD+ Day + Dihydrolipoamide Day <-> NADH Day + H+ Day + Lipoamide Day  (cytoplasm Day)
   Genes: LOC100501810 or AC209987.4_FG002 or LOC103635008 or LOC100194166 or LOC100194166 or LOC103636404 or LOC103635008 or LOC100384722 or LOC100194166 or LOC100194166 or LOC100194166 or LOC100194166 or LOC100194166 or LOC100194166 or LOC100194166 or LOC100194166 or LOC100194166 or LOC100194166 or LOC100194166 or LOC100194166 or LOC100194166 or LOC100194166 or LOC100194166 or LOC100193331 or LOC100194166 or LOC100281654 or LOC100194166 or LOC100194166 or LOC100194166 or GRMZM2G058925 or LOC100280087 or LOC103635008 or LOC103638801 or LOC103638801 or LOC103632819 or GRMZM2G013357 or GRMZM2G013357 or GRMZM2G013357 or GRMZM2G013357 or GRMZM2G013357 or GRMZM2G013357 or GRMZM2G013357 or GRMZM2G013357 or GRMZM2G013357 or LOC100193602 or LOC100193602 or LOC100272666 or LOC100126887 or LOC100501739 or LOC103635008 or LOC103635008 or LOC100194166 or LOC100194166 or LOC100194166 or LOC100194166 or GRMZM2G013357 or LOC100193331 or LOC103635008 or LOC100273063 or GRMZM2G013357 or LOC100194166 or LOC100273463 or AC205536.3_FG003 or LOC100191305 or LOC103646156 or AC210173.4_FG005 or LOC100384722 or LOC100193331 or GRMZM2G012966

27. 3-hydroxyphenylacetate,NADH:oxygen oxidoreductase (6-hydroxylating)
   NADH Day + Oxygen Day + H+ Day + 3-Hydroxyphenylacetate Day <-> H2O Day + NAD+ Day + Homogentisate Day  (cytoplasm Day)
   Genes: LOC100384405

28. 2-Propyn-1-al:NAD+ oxidoreductase
   H2O Day + NAD+ Day + 2-Propyn-1-al Day -> NADH Day + 2 H+ Day + Propynoate Day  (cytoplasm Day)

29. L-iditol:NAD+ 2-oxidoreductase
   NAD+ Day + L-Iditol Day <-> NADH Day + H+ Day + L-Sorbose Day  (cytoplasm Day)
   Genes: LOC100284572 or LOC100284572 or LOC100191875 or LOC100285808 or LOC100191875 or LOC100274057

30. protein N6-(dihydrolipoyl)lysine:NAD+ oxidoreductase
   NAD+ Day + Protein N6-(dihydrolipoyl)lysine Day <-> NADH Day + H+ Day + Protein N6-(lipoyl)lysine Day  (cytoplasm Day)
   Genes: LOC100279709 or LOC100283446 or LOC100284053 or AC198353.5_FG004 or LOC100274531 or LOC100273522 or LOC100283446

31. NADPH:acceptor oxidoreductase
   NADPH Day + Hydrogen-acceptor Day + H+ Day <-> NADP+ Day + Hydrogen-donor Day  (cytoplasm Day)
   Genes: LOC100285881 or LOC732772

32. sn-glycerol-3-phosphate:NADP+ 1-oxidoreductase
   NADP+ Day + sn-Glycerol 3-phosphate Day -> NADPH Day + H+ Day + D-Glyceraldehyde 3-phosphate Day  (cytoplasm Day)

33. NADPH2:quinone oxidoreductase
   NADPH Day + H+ Day + 2 Quinone Day <-> NADP+ Day + 2 Semiquinone Day  (cytoplasm Day)
   Genes: AC203966.5_FG005 or AC203966.5_FG005 or AC203966.5_FG005

34. (S)-dihydroorotate:NADP+ oxidoreductase
   NADP+ Day + (S)-Dihydroorotate Day -> NADPH Day + H+ Day + Orotate Day  (cytoplasm Day)
   Genes: (LOC100191513 and LOC100273293 and LOC100273293 and LOC100191513) or LOC100191513

35. nitrile,NADPH:oxygen oxidoreductase
   NADPH Day + Oxygen Day + 2 H+ Day + Nitrile Day <-> H2O Day + NADP+ Day + Cyanohydrin Day  (cytoplasm Day)
   Genes: LOC732800

36. R04004_c_Day
   NADP+ Day + 4-Coumaryl alcohol Day <-> NADPH Day + 4-Hydroxycinnamyl aldehyde Day  (cytoplasm Day)
   Genes: LOC542093 or LOC542093 or LOC542573

37. trans-2,3-didehydroacyl-CoA:NADP+ 4-oxidoreductase
   NADP+ Day + 3 H+ Day + trans-2,3-Dehydroacyl-CoA Day <-> NADPH Day + trans,trans-2,3,4,5-Tetradehydroacyl-CoA Day  (cytoplasm Day)
   Genes: LOC100280714 or LOC100274137

38. rxn04866
   NADPH Day + H+ Day + GDP-4-keto-6-L-deoxygalactose Day <-> NADP+ Day + GDP-L-fucose Day  (cytoplasm Day)
   Genes: LOC606484 or LOC606484

39. 5beta-cholestane-3alpha,7alpha-diol,NADPH:oxygen oxidoreductase(12alpha-hydroxylating)
   NADPH Day + Oxygen Day + H+ Day + 3alpha,7alpha-Dihydroxy-5beta-cholestane Day <-> H2O Day + NADP+ Day + 3alpha,7alpha,12alpha-Trihydroxy-5beta-cholestane Day  (cytoplasm Day)
   Genes: LOC100284572

40. n-alkanal:NADP+ 2-oxidoreductase
   NADP+ Day + n-Alkanal Day <-> NADPH Day + H+ Day + Alk-2-enal Day  (cytoplasm Day)
   Genes: LOC100280714

41. cytochrome P-450 reductase
   NADPH Day + H+ Day + Oxidized flavoprotein Day <-> NADP+ Day + Reduced flavoprotein Day  (cytoplasm Day)
   Genes: LOC542712

42. L-tyrosine,NADPH:oxygen oxidoreductase (N-hydroxylating, decarboxylating)
   NADPH Day + Oxygen Day + L-Tyrosine Day <-> H2O Day + NADP+ Day + CO2 Day + H+ Day + (Z)-4-Hydroxyphenylacetaldehyde-oxime Day  (cytoplasm Day)
   Genes: LOC542690

43. rxn05850
   L-Lysine Day <-> 4 H+ Day + L-Pipecolate Day  (cytoplasm Day)
   Genes: (LOC100193894 and LOC542363) or LOC100193894 or LOC100383565 or LOC100193894 or (GRMZM2G379044 and LOC100272357)

44. 2-oxo-acid carboxy-lyase (aldehyde-forming)
   H+ Day + 2-Oxo acid Day <-> CO2 Day + Aldehyde Day  (cytoplasm Day)
   Genes: LOC100280178 or LOC103630365

45. rxn11883
   1-Hydroxyalkyl-sn-glycerol Day <-> Aldehyde Day + Glycerol Day  (cytoplasm Day)

46. 2-acylglycerol acylhydrolase
   H2O Day + 2-Acylglycerol Day <-> H+ Day + Glycerol Day + Fatty acid Day  (cytoplasm Day)
   Genes: (LOC100285945 and LOC100285945) or LOC100283153 or LOC100284299

47. ATP:D-fructose 6-phosphotransferase
   ATP Day + D-Fructose Day <-> ADP Day + 2 H+ Day + D-Fructose 6-phosphate Day  (cytoplasm Day)
   Genes: LOC100282855

48. nitric-oxide:ferricytochrome-c2 oxidoreductase
   H2O Day + Nitric oxide Day + Ferricytochrome c2 Day <-> H+ Day + Nitrite Day + Ferrocytochrome c2 Day  (cytoplasm Day)
   Genes: LOC103627780

49. ATP:D-ribose-5-phosphate 1-phosphotransferase
   ATP Day + D-Ribose 5-phosphate Day <-> ADP Day + 2 H+ Day + D-Ribose 1,5-bisphosphate Day  (cytoplasm Day)
   Genes: LOC100273486

50. Phosphatidylcholine 2-acylhydrolase
   H2O Day + Phosphatidylcholine Day <-> Carboxylate Day + H+ Day + 1-Acyl-sn-glycero-3-phosphocholine Day  (cytoplasm Day)
   Genes: LOC100282753 and LOC100192647 and GRMZM2G014789

51. N-Acyl-L-amino-acid amidohydrolase
   H2O Day + N-Acyl-L-amino acid Day <-> Carboxylate Day + L-Amino acid Day  (cytoplasm Day)
   Genes: LOC103632406 or LOC100191887

52. Phosphatidylcholine 1-acylhydrolase
   Carboxylate Day + H+ Day + 2-Acyl-sn-glycero-3-phosphocholine Day -> H2O Day + Phosphatidylcholine Day  (cytoplasm Day)

53. 1,2-Diacyl-3-beta-D-galactosyl-sn-glycerol acylhydrolase
   2 H2O Day + 1,2-Diacyl-3-beta-D-galactosyl-sn-glycerol Day <-> 2 Carboxylate Day + 2 H+ Day + 3-beta-D-Galactosyl-sn-glycerol Day  (cytoplasm Day)
   Genes: LOC100282424

54. dATP:D-mannose 6-phosphotransferase
   H+ Day + dADP Day + D-Mannose 6-phosphate Day -> dATP Day + D-Mannose Day  (cytoplasm Day)
   Genes: LOC103631986 and LOC100381639 and LOC100191328 and LOC100282744 and LOC100283566 and LOC100281245 and LOC100273207

55. Nucleic_acid_synthesis_c_Day
   0.246 ATP Day + 0.239 GTP Day + 0.259 CTP Day + 0.258 UTP Day + 0.254 dATP Day + 0.246 dGTP Day + 0.268 dCTP Day + 0.259 dTTP Day -> Nucleic_acids Day  (cytoplasm Day)

56. Nitrogenous_compound_synthesis_c_Day
   0.781 Amino_acids Day + 0.061 Nucleic_acids Day + 6.799 Protein Day -> Nitrogenous[c]ompounds[c] Day  (cytoplasm Day)

57. Biomass synthesis
   30 ATP Day + 4.415 Carbohydrates Day + 0.453 Lignin Day + 0.079 Lipids Day + 1.305 Materials Day + 1.757 Nitrogenous[c]ompounds[c] Day + 0.339 Organic_acids Day -> Biomass[c] Day + 30 ADP Day + 30 Orthophosphate Day  (cytoplasm Day) Closed in the default model.

58. Total Biomass Reaction
   15 ATP Day [cytoplasm Day] + 2.2075 Carbohydrates Day [cytoplasm Day] + 0.2265 Lignin Day [cytoplasm Day] + 0.0395 Lipids Day [cytoplasm Day] + 0.6525 Materials Day [cytoplasm Day] + 0.8785 Nitrogenous[c]ompounds[c] Day [cytoplasm Day] + 0.1695 Organic_acids Day [cytoplasm Day] + 15 ATP Night [cytoplasm Night] + 2.2075 Carbohydrates Night [cytoplasm Night] + 0.2265 Lignin Night [cytoplasm Night] + 0.0395 Lipids Night [cytoplasm Night] + 0.6525 Materials Night [cytoplasm Night] + 0.8785 Nitrogenous[c]ompounds[c] Night [cytoplasm Night] + 0.1695 Organic_acids Night [cytoplasm Night] -> 0.5 Biomass[c] Day [cytoplasm Day] + 15 ADP Day [cytoplasm Day] + 15 Orthophosphate Day [cytoplasm Day] + 0.5 Biomass[c] Night [cytoplasm Night] + 15 ADP Night [cytoplasm Night] + 15 Orthophosphate Night [cytoplasm Night]

59. Reduced ferredoxin:dinitrogen oxidoreductase (ATP-hydrolysing)
   5 H2O Night + 5 ATP Night + 3 Reduced ferredoxin Night <-> 5 ADP Night + 5 Orthophosphate Night + 10 H+ Night + 3 Oxidized ferredoxin Night  (cytoplasm Night)

60. Phosphoprotein phosphohydrolase
   Phosphoprotein Night + H2O Night <-> Protein Night + Orthophosphate Night  (cytoplasm Night)

61. Adenosine 3',5'-bisphosphate 3'-phosphohydrolase
   Adenosine 3',5'-bisphosphate Night + H2O Night <-> Orthophosphate Night + AMP Night  (cytoplasm Night)

62. beta-D-fructose-2,6-bisphosphate 2-phosphohydrolase
   beta-D-Fructose 2,6-bisphosphate Night + H2O Night <-> Orthophosphate Night + D-Fructose 6-phosphate Night  (cytoplasm Night)

63. Glycerone phosphate phosphohydrolase
   H2O Night + Glycerone phosphate Night <-> Glycerone Night + Orthophosphate Night  (cytoplasm Night)

64. ADP:D-ribose-5-phosphate adenylyltransferase
   ADP Night + H+ Night + D-Ribose 5-phosphate Night <-> ADP-ribose Night + Orthophosphate Night  (cytoplasm Night)

65. R01679_c_Night
   Orthophosphate Night + Lactose Night -> Lactose 6-phosphate Night + H2O Night  (cytoplasm Night)

66. Polynucleotide 3'-phosphohydrolase
   3'-Phosphopolynucleotide Night + H2O Night <-> Polynucleotide Night + Orthophosphate Night  (cytoplasm Night)

67. D-O-Phosphoserine phosphohydrolase
   D-O-Phosphoserine Night + H2O Night + H+ Night <-> D-Serine Night + Orthophosphate Night  (cytoplasm Night)

68. biotin-carboxyl-carrier-protein:carbon-dioxide ligase (ADP-forming)
   Holo-[carboxylase] Night + ATP Night + HCO3- Night <-> Carboxybiotin-carboxyl-carrier protein Night + ADP Night + Orthophosphate Night + 2 H+ Night  (cytoplasm Night)

69. 5'-ribonucleotide phosphohydrolase
   5'-Ribonucleotide Night + H2O Night <-> Ribonucleoside Night + Orthophosphate Night  (cytoplasm Night)

70. myo-inositol-phosphate phosphohydrolase
   myo-Inositol phosphate Night + H2O Night <-> Orthophosphate Night + myo-Inositol Night  (cytoplasm Night)

71. alpha-D-glucose-1-phosphate:alpha-D-glucose-1-phosphate 4-alpha-D-glucosyltransferase
   Maltose Night + 2 Orthophosphate Night -> 2 D-Glucose 1-phosphate Night  (cytoplasm Night)

72. hydrogen:ferredoxin oxidoreductase; reduced ferredoxin:H+ oxidoreductase
   2 H+ Night + 2 Reduced ferredoxin Night <-> Hydrogen Night + 2 Oxidized ferredoxin Night  (cytoplasm Night)

73. Hydrogen-sulfide:ferredoxin oxidoreductase
   H2O Night + Oxidized ferredoxin Night + Selenide Night <-> Selenite Night + Reduced ferredoxin Night  (cytoplasm Night)

74. Reduced ferredoxin:dinitrogen oxidoreductase (ATP-hydrolysing)
   2 electron Night + 2 H+ Night <-> Hydrogen Night  (cytoplasm Night)

75. Ferrocytochrome-c:oxygen oxidoreductase
   3 Oxygen Night + 12 H+ Night + 4 Ferrocytochrome c Night <-> 6 H2O Night + 4 Ferricytochrome c Night  (cytoplasm Night)

76. ferrocytochrome-c:hydrogen-peroxide oxidoreductase
   Ferricytochrome c Night + 2 H2O Night -> H2O2 Night + Ferrocytochrome c Night + 2 H+ Night  (cytoplasm Night)

77. methanol:hydrogen-peroxide oxidoreductase
   Methanol Night + H2O2 Night -> Formaldehyde Night + H2O Night  (cytoplasm Night)

78. R06512_c_Night
   1-Methylxanthine Night + NADH Night + Oxygen Night + H+ Night <-> H2O Night + NAD+ Night + Formaldehyde Night + Xanthine Night  (cytoplasm Night)

79. L-lysine:NAD+ oxidoreductase (deaminating, cyclizing)
   L-Lysine Night + NAD+ Night + 2 H+ Night <-> delta1-Piperideine-2-carboxylate Night + NADH Night + NH3 Night  (cytoplasm Night)

80. Aldehyde:NAD+ oxidoreductase
   Aldehyde Night + H2O Night + NAD+ Night <-> Carboxylate Night + NADH Night + 2 H+ Night  (cytoplasm Night)

81. Dihydrolipoamide:NAD+ oxidoreductase
   Dihydrolipoamide Night + NAD+ Night <-> Lipoamide Night + NADH Night + H+ Night  (cytoplasm Night)

82. 3-hydroxyphenylacetate,NADH:oxygen oxidoreductase (6-hydroxylating)
   3-Hydroxyphenylacetate Night + NADH Night + Oxygen Night + H+ Night <-> Homogentisate Night + H2O Night + NAD+ Night  (cytoplasm Night)

83. 2-Propyn-1-al:NAD+ oxidoreductase
   2-Propyn-1-al Night + H2O Night + NAD+ Night -> NADH Night + 2 H+ Night + Propynoate Night  (cytoplasm Night)

84. L-iditol:NAD+ 2-oxidoreductase
   L-Iditol Night + NAD+ Night <-> L-Sorbose Night + NADH Night + H+ Night  (cytoplasm Night)

85. protein N6-(dihydrolipoyl)lysine:NAD+ oxidoreductase
   Protein N6-(dihydrolipoyl)lysine Night + NAD+ Night <-> NADH Night + H+ Night + Protein N6-(lipoyl)lysine Night  (cytoplasm Night)

86. NADPH:acceptor oxidoreductase
   Hydrogen-acceptor Night + NADPH Night + H+ Night <-> Hydrogen-donor Night + NADP+ Night  (cytoplasm Night)

87. sn-glycerol-3-phosphate:NADP+ 1-oxidoreductase
   sn-Glycerol 3-phosphate Night + NADP+ Night -> D-Glyceraldehyde 3-phosphate Night + NADPH Night + H+ Night  (cytoplasm Night)

88. NADPH2:quinone oxidoreductase
   2 Quinone Night + NADPH Night + H+ Night <-> 2 Semiquinone Night + NADP+ Night  (cytoplasm Night)

89. (S)-dihydroorotate:NADP+ oxidoreductase
   (S)-Dihydroorotate Night + NADP+ Night -> Orotate Night + NADPH Night + H+ Night  (cytoplasm Night)

90. nitrile,NADPH:oxygen oxidoreductase
   NADPH Night + Oxygen Night + 2 H+ Night + Nitrile Night <-> H2O Night + NADP+ Night + Cyanohydrin Night  (cytoplasm Night)

91. R04004_c_Night
   4-Coumaryl alcohol Night + NADP+ Night <-> NADPH Night + 4-Hydroxycinnamyl aldehyde Night  (cytoplasm Night)

92. trans-2,3-didehydroacyl-CoA:NADP+ 4-oxidoreductase
   trans-2,3-Dehydroacyl-CoA Night + NADP+ Night + 3 H+ Night <-> trans,trans-2,3,4,5-Tetradehydroacyl-CoA Night + NADPH Night  (cytoplasm Night)

93. rxn04866
   GDP-4-keto-6-L-deoxygalactose Night + NADPH Night + H+ Night <-> NADP+ Night + GDP-L-fucose Night  (cytoplasm Night)

94. 5beta-cholestane-3alpha,7alpha-diol,NADPH:oxygen oxidoreductase(12alpha-hydroxylating)
   NADPH Night + Oxygen Night + H+ Night + 3alpha,7alpha-Dihydroxy-5beta-cholestane Night <-> H2O Night + NADP+ Night + 3alpha,7alpha,12alpha-Trihydroxy-5beta-cholestane Night  (cytoplasm Night)

95. n-alkanal:NADP+ 2-oxidoreductase
   n-Alkanal Night + NADP+ Night <-> Alk-2-enal Night + NADPH Night + H+ Night  (cytoplasm Night)

96. cytochrome P-450 reductase
   NADPH Night + H+ Night + Oxidized flavoprotein Night <-> NADP+ Night + Reduced flavoprotein Night  (cytoplasm Night)

97. L-tyrosine,NADPH:oxygen oxidoreductase (N-hydroxylating, decarboxylating)
   NADPH Night + Oxygen Night + L-Tyrosine Night <-> (Z)-4-Hydroxyphenylacetaldehyde-oxime Night + H2O Night + NADP+ Night + CO2 Night + H+ Night  (cytoplasm Night)

98. rxn05850
   L-Lysine Night <-> L-Pipecolate Night + 4 H+ Night  (cytoplasm Night)

99. 2-oxo-acid carboxy-lyase (aldehyde-forming)
   H+ Night + 2-Oxo acid Night <-> CO2 Night + Aldehyde Night  (cytoplasm Night)

100. rxn11883
   1-Hydroxyalkyl-sn-glycerol Night <-> Aldehyde Night + Glycerol Night  (cytoplasm Night)

101. 2-acylglycerol acylhydrolase
   2-Acylglycerol Night + H2O Night <-> H+ Night + Glycerol Night + Fatty acid Night  (cytoplasm Night)

102. ATP:D-fructose 6-phosphotransferase
   D-Fructose Night + ATP Night <-> ADP Night + 2 H+ Night + D-Fructose 6-phosphate Night  (cytoplasm Night)

103. nitric-oxide:ferricytochrome-c2 oxidoreductase
   Nitric oxide Night + H2O Night + Ferricytochrome c2 Night <-> Nitrite Night + H+ Night + Ferrocytochrome c2 Night  (cytoplasm Night)

104. ATP:D-ribose-5-phosphate 1-phosphotransferase
   ATP Night + D-Ribose 5-phosphate Night <-> D-Ribose 1,5-bisphosphate Night + ADP Night + 2 H+ Night  (cytoplasm Night)

105. Phosphatidylcholine 2-acylhydrolase
   H2O Night + Phosphatidylcholine Night <-> 1-Acyl-sn-glycero-3-phosphocholine Night + Carboxylate Night + H+ Night  (cytoplasm Night)

106. N-Acyl-L-amino-acid amidohydrolase
   N-Acyl-L-amino acid Night + H2O Night <-> Carboxylate Night + L-Amino acid Night  (cytoplasm Night)

107. Phosphatidylcholine 1-acylhydrolase
   2-Acyl-sn-glycero-3-phosphocholine Night + Carboxylate Night + H+ Night -> H2O Night + Phosphatidylcholine Night  (cytoplasm Night)

108. 1,2-Diacyl-3-beta-D-galactosyl-sn-glycerol acylhydrolase
   2 H2O Night + 1,2-Diacyl-3-beta-D-galactosyl-sn-glycerol Night <-> 2 Carboxylate Night + 2 H+ Night + 3-beta-D-Galactosyl-sn-glycerol Night  (cytoplasm Night)

109. dATP:D-mannose 6-phosphotransferase
   D-Mannose 6-phosphate Night + H+ Night + dADP Night -> dATP Night + D-Mannose Night  (cytoplasm Night)

110. Nucleic_acid_synthesis_c_Night
   0.246 ATP Night + 0.239 GTP Night + 0.259 CTP Night + 0.258 UTP Night + 0.254 dATP Night + 0.246 dGTP Night + 0.268 dCTP Night + 0.259 dTTP Night -> Nucleic_acids Night  (cytoplasm Night)

111. Nitrogenous_compound_synthesis_c_Night
   0.061 Nucleic_acids Night + 6.799 Protein Night + 0.781 Amino_acids Night -> Nitrogenous[c]ompounds[c] Night  (cytoplasm Night)

112. Biomass synthesis
   30 ATP Night + 4.415 Carbohydrates Night + 0.453 Lignin Night + 0.079 Lipids Night + 1.305 Materials Night + 1.757 Nitrogenous[c]ompounds[c] Night + 0.339 Organic_acids Night -> Biomass[c] Night + 30 ADP Night + 30 Orthophosphate Night  (cytoplasm Night) Closed in the default model.

113. R08718_c
   Glycan Night + H2O Night <-> Glycan Night + D-Mannose Night  (cytoplasm Night)

114. Carbohydrate_synthesis_c_Night
   2.33 Hemicellulose Night + 0.278 D-Glucose Night + 0.146 Sucrose Night + 0.111 D-Fructose Night + 0.067 D-Ribose Night + 0.055 D-Galactose Night + 0.055 D-Mannose Night + 0.086 UDP-D-galacturonate Night -> Carbohydrates Night  (cytoplasm Night)

115. Hemicellulose_synthesis_c_Night
   0.548 D-Arabinose Night + 3.253 D-Glucose Night + 0.144 D-Galactose Night + 0.3 D-Mannose Night + 1.248 D-Xylose Night + 0.166 D-Glucuronate Night + 0.166 D-Galacturonate Night -> Hemicellulose Night  (cytoplasm Night)

116. 3-methyl-2-oxobutanoate:[dihydrolipoyllysine-residue (2-methylpropanoyl)transferase] lipoyllysine 2-oxidoreductase (decarboxylating, acceptor-2-methylpropanoylating)
   Enzyme N6-(lipoyl)lysine Night + H+ Night + 3-Methyl-2-oxobutanoic acid Night -> [Dihydrolipoyllysine-residue (2-methylpropanoyl)transferase] Night + CO2 Night  (cytoplasm Night)

117. 4-methyl-2-oxopentanoate:[dihydrolipoyllysine-residue (2-methylpropanoyl)transferase] lipoyllysine 2-oxidoreductase (decarboxylating, acceptor-2-methylpropanoylating)
   H+ Night + 4-Methyl-2-oxopentanoate Night + Enzyme N6-(lipoyl)lysine Night -> [Dihydrolipoyllysine-residue (2-methylpropanoyl)transferase] Night + CO2 Night  (cytoplasm Night)

118. 4-Aminobenzoate carboxy-lyase
   4-Aminobenzoate Night + H+ Night <-> Aniline Night + CO2 Night  (cytoplasm Night)

119. UDPglucose:sterol 3-O-beta-D-glucosyltransferase
   Sterol Night + UDP-glucose Night <-> Sterol 3-beta-D-glucoside Night + UDP Night + H+ Night  (cytoplasm Night)

120. UDPglucose:(S)-4-hydroxymandelonitrile beta-D-glucosyltransferase
   UDP-glucose Night + Cyanohydrin Night <-> Cyanoglycoside Night + UDP Night + H+ Night  (cytoplasm Night)

121. Ubiquinol:ferricytochrome-c oxidoreductase
   Ubiquinol Night + Ferricytochrome c Night <-> Ubiquinone Night + 2 H+ Night + Ferrocytochrome c Night  (cytoplasm Night)

122. rxn01931
   3-Hydroxyanthranilate Night + H+ Night <-> 2-Aminophenol Night + CO2 Night  (cytoplasm Night)

123. Acetyl-CoA:histone acetyltransferase
   Histone-L-lysine Night + Acetyl-CoA Night <-> Histone N6-acetyl-L-lysine Night + CoA Night + H+ Night  (cytoplasm Night)

124. Tetradecanoyl-CoA:glycylpeptide N-tetradecanoyltransferase
   Glycylpeptide Night + Tetradecanoyl-CoA Night <-> N-Tetradecanoylglycylpeptide Night + CoA Night  (cytoplasm Night)

125. ATP:5'-dephosphopolynucleotide 5'-phosphotransferase
   5'-Dephospho-DNA Night + ATP Night <-> 5'-Phospho-DNA Night + ADP Night + 2 H+ Night  (cytoplasm Night)

126. Aminoacyl-tRNA aminoacylhydrolase
   N-Substituted aminoacyl-tRNA Night + H2O Night <-> tRNA Night + N-Substituted amino acid Night + H+ Night  (cytoplasm Night)

127. (9Z,11E,14Z)-(13S)-Hydroperoxyoctadeca-(9,11,14)-trienoate 12,13-hydro-lyase
   13(S)-HPOT Night + 2 H+ Night <-> (9Z)-(13S)-12,13-Epoxyoctadeca-9,11-dienoic acid Night + H2O Night  (cytoplasm Night)

128. Propanoyl-CoA:acetyl-CoA C-acyltransferase
   Chenodeoxycholoyl-CoA Night + 2 H+ Night + Propanoyl-CoA Night -> 3alpha,7alpha-Dihydroxy-5beta-cholestanoyl-CoA Night + CoA Night  (cytoplasm Night)

129. rxn03129
   FAD Night + 3alpha,7alpha-Dihydroxy-5beta-cholestanoyl-CoA Night -> 3alpha,7alpha-Dihydroxy-5beta-cholest-24-enoyl-CoA Night + FADH2 Night  (cytoplasm Night)

130. R01222_c_Night
   5,10-Methylenetetrahydrofolate Night + FADH2 Night <-> FAD Night + 5-Methyltetrahydrofolate Night  (cytoplasm Night)

131. rxn02135
   FAD Night + Sphinganine Night <-> Sphingosine Night + FADH2 Night  (cytoplasm Night)

132. rxn03148
   3alpha,7alpha,12alpha-Trihydroxy-5beta-cholestanoyl-CoA Night + FAD Night -> 3alpha,7alpha,12alpha-Trihydroxy-5beta-cholest-24-enoyl-CoA Night + FADH2 Night  (cytoplasm Night)

133. R-sulfate-ester:glutathione R-transferase
   Sulfuric monoester Night + Glutathione Night <-> Sulfate Night + H+ Night + R-S-Glutathione Night  (cytoplasm Night)

134. 3'-phosphoadenylyl-sulfate:desulfoglucosinolate sulfotransferase
   desulfo-Glucosinolate Night + 3'-Phosphoadenylyl sulfate Night <-> Glucosinolate Night + Adenosine 3',5'-bisphosphate Night + H+ Night  (cytoplasm Night)

135. N-linked-glycopeptide-(N-acetyl-beta-D-glucosaminyl)-L-asparagine amidohydrolase
   4-N-(N-Acetyl-D-glucosaminyl)-protein Night + H2O Night <-> N-Acetyl-beta-D-glucosaminylamine Night + Peptide L-aspartate Night + H+ Night  (cytoplasm Night)

136. Galactosylglycerol galactohydrolase
   H2O Night + 3-beta-D-Galactosyl-sn-glycerol Night -> Galactose Night + Glycerol Night  (cytoplasm Night)

137. Glyceroltrilinolate_synthesis_c_Night
   Glycerol Night + Linoleate Night -> Glyceroltrilinolate Night + 3 H2O Night  (cytoplasm Night)

138. Lipid_synthesis_c_Night
   1.035 Glyceroltrilinolate Night + 0.157 Glyceroltrilinoleate Night + 1.466 Glyceroltrioleate Night + 0.373 Glyceroltripalmitate Night + 0.034 Glyceroltripalmitoleate Night + 0.093 Glyceroltristearate Night -> Lipids Night  (cytoplasm Night)

139. Glyceroltrilinoleate_synthesis_c_Night
   Glycerol Night + (9Z,12Z,15Z)-Octadecatrienoic acid Night -> Glyceroltrilinoleate Night + 3 H2O Night  (cytoplasm Night)

140. Glyceroltrioleate_synthesis_c_Night
   Glycerol Night + (9Z)-Octadecenoic acid Night -> Glyceroltrioleate Night + 3 H2O Night  (cytoplasm Night)

141. Glyceroltripalmitate_synthesis_c_Night
   Glycerol Night + Hexadecanoic acid Night -> Glyceroltripalmitate Night + 3 H2O Night  (cytoplasm Night)

142. Glyceroltripalmitoleate_synthesis_c_Night
   Glycerol Night + (9Z)-Hexadecenoic acid Night -> Glyceroltripalmitoleate Night + 3 H2O Night  (cytoplasm Night)

143. Glyceroltristearate_synthesis_c_Night
   Glycerol Night + Octadecanoic acid Night -> Glyceroltristearate Night + 3 H2O Night  (cytoplasm Night)

144. Ferrocytochrome c2:oxygen oxidoreductase
   4 Ferrocytochrome c2 Night + Oxygen Night <-> 4 Ferricytochrome c2 Night + 2 H2O Night  (cytoplasm Night)

145. D-glucose-6-phosphate aldose-ketose-isomerase
   D-Glucose 6-phosphate Night <-> D-Fructose 6-phosphate Night  (cytoplasm Night)

146. Cyanohydrin aldehyde-lyase (cyanide-forming)
   Cyanohydrin Night -> Cyanide Night + Aldehyde Night  (cytoplasm Night)

147. Cyanohydrin ketone-lyase
   Cyanohydrin Night -> Ketone Night + Cyanide Night  (cytoplasm Night)

148. rxn01963
   Pyruvate Night + D-Glyceraldehyde 3-phosphate Night -> 5-(2-Hydroxyethyl)-4-methylthiazole Night  (cytoplasm Night)

149. Squalene,hydrogen-donor:oxygen oxidoreductase (2,3-epoxidizing)
   Oxygen Night + Hydrogen-donor Night + Squalene Night -> (S)-2,3-Epoxysqualene Night + H2O Night + Hydrogen-acceptor Night  (cytoplasm Night)

150. 3-Methylbutanoyl-CoA:(acceptor) oxidoreductase
   Hydrogen-acceptor Night + 3-Methylbutanoyl-CoA Night -> Hydrogen-donor Night + 3-Methylcrotonyl-CoA Night  (cytoplasm Night)

151. rxn11626
   Hydrogen-acceptor Night + beta-Zeacarotene Night -> Hydrogen-donor Night + Hydrogen Night + gamma-Carotene Night  (cytoplasm Night)

152. rxn06939
   2,6-Dihydroxycyclohexane-1-carboxyl-CoA Night + Hydrogen-acceptor Night -> 6-Oxo-2-hydroxycyclohexane-1-carboxyl-CoA Night + Hydrogen-donor Night  (cytoplasm Night)

153. 3alpha,7alpha-Dihydroxy-5beta-cholestan-26-al:NAD+ oxidoreductase
   3alpha,7alpha-Dihydroxy-5beta-cholestan-26-al Night + H2O Night + NAD+ Night -> 3alpha,7alpha-Dihydroxy-5beta-cholestanate Night + NADH Night + 2 H+ Night  (cytoplasm Night)

154. 11beta-Hydroxyandrost-4-ene-3,17-dione:NADP+ 11-oxidoreductase
   11beta-Hydroxyandrost-4-ene-3,17-dione Night + NAD+ Night -> Adrenosterone Night + NADH Night + H+ Night  (cytoplasm Night)

155. rxn03282
   3alpha,7alpha,26-Trihydroxy-5beta-cholestane Night + NAD+ Night -> NADH Night + H+ Night + 3alpha,7alpha-Dihydroxy-5beta-cholestan-26-al Night  (cytoplasm Night)

156. Tetrahydrocorticosterone:NADP+ 11-oxidoreductase
   Tetrahydrocorticosterone Night + NAD+ Night -> 3alpha,21-Dihydroxy-5beta-pregnane-11,20-dione Night + NADH Night + H+ Night  (cytoplasm Night)

157. R05028_c_Night
   ATP Night + NH3 Night + Night -> Night + ADP Night + Orthophosphate Night  (cytoplasm Night)

158. R05033_c_Night
   ATP Night + NH3 Night + Undecaprenyl-diphospho-N-acetylmuramoyl-(N-acetylglucosamine)-L- Night -> Night + ADP Night + Orthophosphate Night  (cytoplasm Night)

159. rxn07058
   Cyclic amidines Night + H2O Night <-> Cyclic amide Night + NH3 Night  (cytoplasm Night)

160. (S)-2-Hydroxy-acid:oxygen 2-oxidoreductase
   (S)-2-Hydroxy acid Night + Oxygen Night <-> H2O2 Night + 2-Oxo acid Night  (cytoplasm Night)

161. L-aspartate:2-oxo acid aminotransferase
   2-Oxo acid Night + L-Aspartate Night <-> alpha-Amino acid Night + Oxaloacetate Night  (cytoplasm Night)

162. Oxaloacetate keto-enol-isomerase
   Oxaloacetate Night <-> 2-Hydroxyethylenedicarboxylate Night  (cytoplasm Night)

163. Organic_acid_synthesis_c_Night
   1.515 Oxaloacetate Night + 0.676 Glyoxylate Night + 0.746 (S)-Malate Night + 1.562 Citrate Night + 0.555 Oxalate Night + 1.724 cis-Aconitate Night -> Organic_acids Night  (cytoplasm Night)

164. R08718_c
   H2O Day + Glycan Day <-> D-Mannose Day + Glycan Day  (cytoplasm Day)

165. Carbohydrate_synthesis_c_Day
   0.278 D-Glucose Day + 0.146 Sucrose Day + 0.111 D-Fructose Day + 0.067 D-Ribose Day + 0.055 D-Galactose Day + 0.055 D-Mannose Day + 0.086 UDP-D-galacturonate Day + 2.33 Hemicellulose Day -> Carbohydrates Day  (cytoplasm Day)

166. Hemicellulose_synthesis_c_Day
   3.253 D-Glucose Day + 0.144 D-Galactose Day + 0.3 D-Mannose Day + 1.248 D-Xylose Day + 0.166 D-Glucuronate Day + 0.548 D-Arabinose Day + 0.166 D-Galacturonate Day -> Hemicellulose Day  (cytoplasm Day)

167. 3-methyl-2-oxobutanoate:[dihydrolipoyllysine-residue (2-methylpropanoyl)transferase] lipoyllysine 2-oxidoreductase (decarboxylating, acceptor-2-methylpropanoylating)
   H+ Day + 3-Methyl-2-oxobutanoic acid Day + Enzyme N6-(lipoyl)lysine Day -> CO2 Day + [Dihydrolipoyllysine-residue (2-methylpropanoyl)transferase] Day  (cytoplasm Day)
   Genes: LOC100381923

168. 4-methyl-2-oxopentanoate:[dihydrolipoyllysine-residue (2-methylpropanoyl)transferase] lipoyllysine 2-oxidoreductase (decarboxylating, acceptor-2-methylpropanoylating)
   H+ Day + 4-Methyl-2-oxopentanoate Day + Enzyme N6-(lipoyl)lysine Day -> CO2 Day + [Dihydrolipoyllysine-residue (2-methylpropanoyl)transferase] Day  (cytoplasm Day)
   Genes: LOC100282748

169. 4-Aminobenzoate carboxy-lyase
   H+ Day + 4-Aminobenzoate Day <-> CO2 Day + Aniline Day  (cytoplasm Day)
   Genes: LOC100273354 and LOC100273026

170. UDPglucose:sterol 3-O-beta-D-glucosyltransferase
   UDP-glucose Day + Sterol Day <-> UDP Day + H+ Day + Sterol 3-beta-D-glucoside Day  (cytoplasm Day)
   Genes: AC209374.4_FG

171. UDPglucose:(S)-4-hydroxymandelonitrile beta-D-glucosyltransferase
   UDP-glucose Day + Cyanohydrin Day <-> UDP Day + H+ Day + Cyanoglycoside Day  (cytoplasm Day)
   Genes: LOC103646265

172. Ubiquinol:ferricytochrome-c oxidoreductase
   Ferricytochrome c Day + Ubiquinol Day <-> 2 H+ Day + Ferrocytochrome c Day + Ubiquinone Day  (cytoplasm Day)
   Genes: LOC100384459

173. rxn01931
   H+ Day + 3-Hydroxyanthranilate Day <-> CO2 Day + 2-Aminophenol Day  (cytoplasm Day)
   Genes: LOC100191875 or LOC100285808 or LOC100191875 or LOC100192579 or LOC100274057

174. Acetyl-CoA:histone acetyltransferase
   Acetyl-CoA Day + Histone-L-lysine Day <-> CoA Day + H+ Day + Histone N6-acetyl-L-lysine Day  (cytoplasm Day)
   Genes: LOC100283509

175. Tetradecanoyl-CoA:glycylpeptide N-tetradecanoyltransferase
   Glycylpeptide Day + Tetradecanoyl-CoA Day <-> CoA Day + N-Tetradecanoylglycylpeptide Day  (cytoplasm Day)
   Genes: LOC100191523

176. ATP:5'-dephosphopolynucleotide 5'-phosphotransferase
   ATP Day + 5'-Dephospho-DNA Day <-> ADP Day + 2 H+ Day + 5'-Phospho-DNA Day  (cytoplasm Day)
   Genes: LOC100279709 or LOC100283446 or LOC100284053 or AC198353.5_FG004 or LOC100274531 or LOC100273522 or LOC100283446

177. Aminoacyl-tRNA aminoacylhydrolase
   H2O Day + N-Substituted aminoacyl-tRNA Day <-> tRNA Day + H+ Day + N-Substituted amino acid Day  (cytoplasm Day)
   Genes: LOC100280714 or LOC100274137

178. (9Z,11E,14Z)-(13S)-Hydroperoxyoctadeca-(9,11,14)-trienoate 12,13-hydro-lyase
   2 H+ Day + 13(S)-HPOT Day <-> H2O Day + (9Z)-(13S)-12,13-Epoxyoctadeca-9,11-dienoic acid Day  (cytoplasm Day)
   Genes: LOC542023

179. Propanoyl-CoA:acetyl-CoA C-acyltransferase
   2 H+ Day + Propanoyl-CoA Day + Chenodeoxycholoyl-CoA Day -> CoA Day + 3alpha,7alpha-Dihydroxy-5beta-cholestanoyl-CoA Day  (cytoplasm Day)
   Genes: LOC100384368

180. rxn03129
   FAD Day + 3alpha,7alpha-Dihydroxy-5beta-cholestanoyl-CoA Day -> FADH2 Day + 3alpha,7alpha-Dihydroxy-5beta-cholest-24-enoyl-CoA Day  (cytoplasm Day)
   Genes: LOC100274529

181. R01222_c_Day
   5,10-Methylenetetrahydrofolate Day + FADH2 Day <-> FAD Day + 5-Methyltetrahydrofolate Day  (cytoplasm Day)
   Genes: LOC103634608 or LOC103634608

182. rxn02135
   FAD Day + Sphinganine Day <-> Sphingosine Day + FADH2 Day  (cytoplasm Day)
   Genes: LOC541968 or LOC100272844 or LOC541968 or LOC100283257 or LOC541968 or LOC541968 or LOC100272844

183. rxn03148
   FAD Day + 3alpha,7alpha,12alpha-Trihydroxy-5beta-cholestanoyl-CoA Day -> FADH2 Day + 3alpha,7alpha,12alpha-Trihydroxy-5beta-cholest-24-enoyl-CoA Day  (cytoplasm Day)
   Genes: LOC100502394

184. R-sulfate-ester:glutathione R-transferase
   Glutathione Day + Sulfuric monoester Day <-> Sulfate Day + H+ Day + R-S-Glutathione Day  (cytoplasm Day)
   Genes: LOC100274307

185. 3'-phosphoadenylyl-sulfate:desulfoglucosinolate sulfotransferase
   3'-Phosphoadenylyl sulfate Day + desulfo-Glucosinolate Day <-> Adenosine 3',5'-bisphosphate Day + H+ Day + Glucosinolate Day  (cytoplasm Day)
   Genes: GRMZM2G062056

186. N-linked-glycopeptide-(N-acetyl-beta-D-glucosaminyl)-L-asparagine amidohydrolase
   H2O Day + 4-N-(N-Acetyl-D-glucosaminyl)-protein Day <-> H+ Day + N-Acetyl-beta-D-glucosaminylamine Day + Peptide L-aspartate Day  (cytoplasm Day)
   Genes: LOC100280714

187. Galactosylglycerol galactohydrolase
   H2O Day + 3-beta-D-Galactosyl-sn-glycerol Day -> Glycerol Day + Galactose Day  (cytoplasm Day)
   Genes: AC191387.3_FG

188. Glyceroltrilinolate_synthesis_c_Day
   Glycerol Day + Linoleate Day -> 3 H2O Day + Glyceroltrilinolate Day  (cytoplasm Day)

189. Lipid_synthesis_c_Day
   1.035 Glyceroltrilinolate Day + 0.157 Glyceroltrilinoleate Day + 1.466 Glyceroltrioleate Day + 0.373 Glyceroltripalmitate Day + 0.034 Glyceroltripalmitoleate Day + 0.093 Glyceroltristearate Day -> Lipids Day  (cytoplasm Day)

190. Glyceroltrilinoleate_synthesis_c_Day
   Glycerol Day + (9Z,12Z,15Z)-Octadecatrienoic acid Day -> 3 H2O Day + Glyceroltrilinoleate Day  (cytoplasm Day)

191. Glyceroltrioleate_synthesis_c_Day
   Glycerol Day + (9Z)-Octadecenoic acid Day -> 3 H2O Day + Glyceroltrioleate Day  (cytoplasm Day)

192. Glyceroltripalmitate_synthesis_c_Day
   Glycerol Day + Hexadecanoic acid Day -> 3 H2O Day + Glyceroltripalmitate Day  (cytoplasm Day)

193. Glyceroltripalmitoleate_synthesis_c_Day
   Glycerol Day + (9Z)-Hexadecenoic acid Day -> 3 H2O Day + Glyceroltripalmitoleate Day  (cytoplasm Day)

194. Glyceroltristearate_synthesis_c_Day
   Glycerol Day + Octadecanoic acid Day -> 3 H2O Day + Glyceroltristearate Day  (cytoplasm Day)

195. Ferrocytochrome c2:oxygen oxidoreductase
   Oxygen Day + 4 Ferrocytochrome c2 Day <-> 2 H2O Day + 4 Ferricytochrome c2 Day  (cytoplasm Day)
   Genes: LOC100193519 and GRMZM2G125052

196. D-glucose-6-phosphate aldose-ketose-isomerase
   D-Glucose 6-phosphate Day <-> D-Fructose 6-phosphate Day  (cytoplasm Day)
   Genes: LOC100274355 or GRMZM2G001314 or LOC100274316

197. Cyanohydrin aldehyde-lyase (cyanide-forming)
   Cyanohydrin Day -> Aldehyde Day + Cyanide Day  (cytoplasm Day)
   Genes: LOC542264

198. Cyanohydrin ketone-lyase
   Cyanohydrin Day -> Cyanide Day + Ketone Day  (cytoplasm Day)
   Genes: GRMZM2G041249

199. rxn01963
   Pyruvate Day + D-Glyceraldehyde 3-phosphate Day -> 5-(2-Hydroxyethyl)-4-methylthiazole Day  (cytoplasm Day)
   Genes: AC191387.3_FG009 or AC191387.3_FG009 or LOC100381818 or LOC100383599 or LOC100192900 or (LOC541781 and LOC541781 and LOC103644210)